AGORA 1.03 Butyrivibrio fibrisolvens 16/4: Citric acid cycle
Organism: Butyrivibrio fibrisolvens 16/4
6 reactions and 6 genes.

- Citrate <=> Isocitrate in the cytosol. Aconitase (EC 4.2.1.3), no gene assigned.
- Isocitrate + NADP+ => 2-Oxoglutarate + CO2 + NADPH in the cytosol. Isocitrate Dehydrogenase (NADP), encoded by 657324.3.peg.1597.
- Fumarate + H2O <=> (S)-malate(2-) in the cytosol. Fumarase (EC 4.2.1.2), encoded by 657324.3.peg.2811 or 657324.3.peg.2812.
- (S)-malate(2-) + NAD+ => CO2 + NADH + pyruvate in the cytosol. malic enzyme (NAD) (EC 1.1.1.38, 1.1.1.39), encoded by 657324.3.peg.3040.
- Citrate + CoA + H+ <=> Acetyl-CoA + H2O + Oxaloacetate in the cytosol. Oxaloacetate synthase, reversible, encoded by 657324.3.peg.1289.
- ATP + Oxaloacetate <=> ADP + CO2 + Phosphoenolpyruvate in the cytosol. phosphoenolpyruvate carboxykinase, encoded by 657324.3.peg.1290.